Path2Models BMID000000142841: Glutathione metabolism
Organism: Mycobacterium canettii CIPT 140070010
14 reactions and 14 genes.
The model assigns no subsystems; reactions are grouped by the KEGG pathway of their KEGG reaction, so a group may be only a fragment of its pathway. Arrows are two-way because the pipeline did not curate directions.

reaction | equation | compartment | EC | gene rule | PMID
MNXR2793_i: 6-phospho-D-gluconate:NADP+ 2-oxidoreductase (decarboxylating) | CO(2) + D-ribulose 5-phosphate(2-) + NADPH <-> 6-phosphonatooxy-D-gluconate + NADP(+) | intracellular | 1.1.1.-, 1.1.1.44 | BN42_20973 or BN42_30107 | -
MNXR2456_i: D-glucose-6-phosphate:NADP+ 1-oxidoreductase | H(+) + 6-O-phosphono-D-glucono-1,5-lactone + NADPH <-> NADP(+) + beta-D-glucose 6-phosphate(2-) | intracellular | 1.1.1.49 | BN42_20972 or BN42_21363 | -
MNXR31729_i: Isocitrate:NADP+ oxidoreductase (decarboxylating) | CO(2) + 2-oxoglutarate + NADPH <-> NADP(+) + isocitrate(3-) | intracellular | 1.1.1.42 | BN42_10099 or BN42_41402 | -
MNXR2826_i: glutathione:NADP+ oxidoreductase | H(+) + glutathione disulfide(2-) + NADPH <-> NADP(+) + 2 glutathione | intracellular | 1.6.4.2, 1.8.1.7 | BN42_40843 | -
MNXR31648_i: glutathione gamma-glutamylaminopeptidase | H2O + glutathione <-> L-cysteinylglycine + L-glutamate | intracellular | 2.3.2.2, 3.4.11.4, 3.4.19.13 | BN42_20532 or BN42_40330 | -
MNXR718_i: L-cysteinylglycine dipeptidase | H2O + L-cysteinylglycine <-> glycine + L-cysteine zwitterion | intracellular | 3.4.11.1, 3.4.11.2, 3.4.11.23, 3.4.13.-, 3.4.13.18, 3.4.13.3 | BN42_40415 or BN42_40130 | -
MNXR32879_i: L-glutamate:L-cysteine gamma-ligase (ADP-forming) | H(+) + L-gamma-glutamyl-L-cysteinate(1-) + ADP + phosphate <-> ATP + L-cysteine zwitterion + L-glutamate | intracellular | 6.3.2.2 | BN42_90220 | -
MNXR48635_i: (5-Glutamyl)-peptide:amino-acid 5-glutamyltransferase | H2O + R-S-Glutathione <-> H(+) + R-S-Cysteinylglycine + L-glutamate | intracellular | 2.3.2.2 | BN42_20532 or BN42_40330 | -
MNXR15854_i: R04951 | H2O + R-S-Cysteinylglycine <-> S-alkyl-L-cysteine + glycine | intracellular | 3.4.11.1, 3.4.11.2, 3.4.11.23, 3.4.13.- | BN42_40415 or BN42_40130 | -
MNXR33124_i: 5-oxo-L-proline amidohydrolase (ATP-hydrolysing) | 2 H2O + ATP + 5-oxo-L-prolinate <-> H(+) + ADP + L-glutamate + phosphate | intracellular | 3.5.2.9 | BN42_10312 | -
MNXR54737_i: glutathione:L-amino-acid 5-glutamyltransferase | H(+) + an L-amino acid + glutathione <-> 5-L-glutamyl amino acid + L-cysteinylglycine | intracellular | 2.3.2.2 | BN42_20532 or BN42_40330 | -
MNXR4895_i: S-adenosylmethioninamine:spermidine 3-aminopropyltransferase | H(+) + 5'-S-methyl-5'-thioadenosine + spermine(4+) <-> spermidine(3+) + S-adenosylmethioninaminium | intracellular | 2.5.1.16, 2.5.1.22 | BN42_40585 | -
MNXR4892_i: S-adenosylmethioninamine:putrescine 3-aminopropyltransferase | H(+) + spermidine(3+) + 5'-S-methyl-5'-thioadenosine <-> putrescine + S-adenosylmethioninaminium | intracellular | 2.5.1.16 | BN42_40585 | -
MNXR60752_i: S-adenosylmethioninamine:cadaverine 3-aminopropyltransferase | H(+) + 5'-S-methyl-5'-thioadenosine + aminopropylcadaverine <-> S-adenosylmethioninaminium + cadaverine | intracellular | 2.5.1.16 | BN42_40585 | -